Pathway: Metabolic pathways - Dermochelys coriacea (leatherback sea turtle) (part 13 of 13)
KEGG pathway dcc01100
Organism: Dermochelys coriacea (leatherback sea turtle) (Eukaryotes > Animals > Reptiles > Testudines)
The steps and any description are KEGG's general ones. This genome's genes are matched to them by orthology.

[Further reactions]
  Type IIIH glycolipid <=> Type IIIA glycolipid. UDP-N-acetyl-D-galactosamine + Type IIIH glycolipid <=> UDP + Type IIIA glycolipid (R06197, EC 2.4.1.40). Catalysed by histo-blood group ABO system transferase: 119841969, ABO.
  20-HETE <=> Arachidonate. Arachidonate + [Reduced NADPH---hemoprotein reductase] + Oxygen <=> 20-HETE + [Oxidized NADPH---hemoprotein reductase] + H2O (R07041, EC 1.14.14.80). Catalysed by long-chain fatty acid omega-monooxygenase: 119854634.
  11H-14,15-EETA <=> 15(S)-HPETE. 15(S)-HPETE <=> 11H-14,15-EETA (R07043, EC 1.14.14.1). Catalysed by cytochrome P450 family 2 subfamily C: 119842814, 119847395; cytochrome P450 family 2 subfamily J: 119859977.
  15(S)-HPETE <=> (15S)-15-Hydroxy-5,8,11-cis-13-trans-eicosatetraenoate. 2 Glutathione + 15(S)-HPETE <=> Glutathione disulfide + (15S)-15-Hydroxy-5,8,11-cis-13-trans-eicosatetraenoate + H2O (R07035, EC 1.11.1.12). Catalysed by phospholipid-hydroperoxide glutathione peroxidase: GPX4.
  15(S)-HPETE <=> 15H-11,12-EETA (R07042, EC 1.14.14.1). Catalysed by cytochrome P450 family 2 subfamily C: 119842814, 119847395; cytochrome P450 family 2 subfamily J: 119859977.
  15H-11,12-EETA <=> 11,12,15-THETA. 15H-11,12-EETA + H2O <=> 11,12,15-THETA (R07044, EC 1.14.14.1). Catalysed by cytochrome P450 family 2 subfamily J: 119859977.
  11H-14,15-EETA <=> 11,14,15-THETA. 11H-14,15-EETA + H2O <=> 11,14,15-THETA (R07045, EC 1.14.14.1). Catalysed by cytochrome P450 family 2 subfamily J: 119859977.
  19(S)-HETE <=> Arachidonate. Arachidonate + [Reduced NADPH---hemoprotein reductase] + Oxygen <=> 19(S)-HETE + [Oxidized NADPH---hemoprotein reductase] + H2O (R07046, EC 1.14.14.1, 1.14.14.80). Catalysed by cytochrome P450 family 2 subfamily J: 119859977; long-chain fatty acid omega-monooxygenase: 119854634.
  9(10)-EpOME <=> Linoleate. Linoleate + Oxygen + NADPH + H+ <=> 9(10)-EpOME + NADP+ + H2O (R07055, EC 1.14.14.1). Catalysed by cytochrome P450 family 2 subfamily C: 119842814, 119847395; cytochrome P450 family 2 subfamily J: 119859977; cytochrome P450 family 3 subfamily A: 119862703, 119862704, 119862865.
  12(13)-EpOME <=> Linoleate. Linoleate + Oxygen + NADPH + H+ <=> 12(13)-EpOME + NADP+ + H2O (R07056, EC 1.14.14.1). Catalysed by cytochrome P450 family 2 subfamily C: 119842814, 119847395; cytochrome P450 family 2 subfamily J: 119859977; cytochrome P450 family 3 subfamily A: 119862703, 119862704, 119862865.
  1-(1-Alkenyl)-sn-glycero-3-phosphoethanolamine <=> O-1-Alk-1-enyl-2-acyl-sn-glycero-3-phosphoethanolamine. O-1-Alk-1-enyl-2-acyl-sn-glycero-3-phosphoethanolamine + H2O <=> 1-(1-Alkenyl)-sn-glycero-3-phosphoethanolamine + Carboxylate (R07379, EC 3.1.1.4). Catalysed by secretory phospholipase A2: PLA2G1B, PLA2G3, 119845018, 119845224, PLA2G12A, 119857606, PLA2G12B, 119861142, PLA2G10; phospholipase B1, membrane-associated: PLB1; cytosolic phospholipase A2: 119841585, 119842223, 119857233, 119857318, 119857319, 119857320, PLA2G4B, 119857376, 119857450, 119858047, PLA2G4A; calcium-independent phospholipase A2: PLA2G6; HRAS-like suppressor 3: 119846628, 119858447, 119858741, 119859480.
  1-(1-Alkenyl)-sn-glycero-3-phosphoethanolamine <=> 1-(1-Alkenyl)-sn-glycerol. 1-(1-Alkenyl)-sn-glycero-3-phosphoethanolamine + H2O <=> 1-(1-Alkenyl)-sn-glycerol + Ethanolamine phosphate (R07380, EC 3.1.4.-). Catalysed by ectonucleotide pyrophosphatase/phosphodiesterase family member 6: ENPP6 (119854245).
  1-(1-Alkenyl)-sn-glycero-3-phosphoethanolamine <=> 1-(1-Alkenyl)-sn-glycero-3-phosphate. 1-(1-Alkenyl)-sn-glycero-3-phosphoethanolamine + H2O <=> 1-(1-Alkenyl)-sn-glycero-3-phosphate + Ethanolamine (R07388, EC 3.1.4.39). Catalysed by ectonucleotide pyrophosphatase/phosphodiesterase family member 2: ENPP2 (119851953); lysophospholipase D: GDPD1 (119844775), 119857903.
  4-Fluoromuconolactone <=> 2-Maleylacetate. 4-Fluoromuconolactone + H2O <=> 2-Maleylacetate + Hydrofluoric acid (R08121, EC 3.1.1.45). Catalysed by carboxymethylenebutenolidase: 119851187, 119851188.
  9-cis-Retinol <=> 9-cis-Retinal. 9-cis-Retinol + NAD+ <=> 9-cis-Retinal + NADH + H+ (R08382, EC 1.1.1.315). Catalysed by 11-cis-retinol dehydrogenase / 3alpha-hydroxysteroid dehydrogenase: RDH5.
  9-cis-Retinal <=> 9-cis-Retinoic acid. 9-cis-Retinal + Oxygen + H2O <=> 9-cis-Retinoic acid + Hydrogen peroxide (R08384, EC 1.2.3.1). Catalysed by aldehyde oxidase: 119863686.
  9-cis-Retinal <=> 9-cis-Retinoic acid. 9-cis-Retinal + NAD+ + H2O <=> 9-cis-Retinoic acid + NADH + H+ (R08385, EC 1.2.1.36). Catalysed by retinal dehydrogenase: ALDH1A1, ALDH1A2, ALDH1A3.
  9-cis-Retinol <=> 9-cis-Retinal. 9-cis-Retinol + NADP+ <=> 9-cis-Retinal + NADPH + H+ (R08383, EC 1.1.1.-). Catalysed by dehydrogenase/reductase SDR family member 4: 119842303; retinol dehydrogenase 12: 119856625.
  5alpha-Pregnane-3,20-dione <=> Allopregnanolone. 5alpha-Pregnane-3,20-dione + NADPH + H+ <=> Allopregnanolone + NADP+ (R08957, EC 1.1.1.213). Catalysed by aldo-keto reductase family 1 member C3: 119843778, 119849865.
  Allopregnanolone <=> 5alpha-Pregnane-3alpha,17alpha-diol-20-one. Allopregnanolone + [Reduced NADPH---hemoprotein reductase] + Oxygen <=> 5alpha-Pregnane-3alpha,17alpha-diol-20-one + [Oxidized NADPH---hemoprotein reductase] + H2O (R13213, EC 1.14.14.19). Catalysed by steroid 17alpha-monooxygenase / 17alpha-hydroxyprogesterone deacetylase: 119858827.
  5alpha-Pregnan-20alpha-ol-3-one <=> 5alpha-Pregnane-3alpha,20alpha-diol. 5alpha-Pregnan-20alpha-ol-3-one + NADPH + H+ <=> 5alpha-Pregnane-3alpha,20alpha-diol + NADP+ (R08960, EC 1.1.1.213). Catalysed by aldo-keto reductase family 1 member C3: 119843778, 119849865.
  N-Acetyl-D-galactosamine <=> N-Acetyl-alpha-D-galactosamine 1-phosphate. N-Acetyl-D-galactosamine + ATP <=> N-Acetyl-alpha-D-galactosamine 1-phosphate + ADP (R08967, EC 2.7.1.157). Catalysed by N-acetylgalactosamine kinase: GALK2 (119862620).
  Links Long-chain acyl-CoA and CoA. Long-chain acyl-CoA + H2O <=> Long-chain fatty acid + CoA (R09450, EC 3.1.2.2). Catalysed by acyl-coenzyme A thioesterase 1/2/4: 119857116, 119857275, 119857616; acyl-coenzyme A thioesterase THEM4: 119847978; acyl-coenzyme A thioesterase 7: ACOT7; acyl-coenzyme A thioesterase MBLAC2: MBLAC2 (119855747).
  Prostaglandin F2alpha <=> Prostaglandin H2. Thioredoxin + Prostaglandin H2 <=> Thioredoxin disulfide + Prostaglandin F2alpha (R09506, EC 1.11.1.20). Catalysed by prostamide/prostaglandin F2alpha synthase: PRXL2B (119845035).
  FADH2 <=> FAD. FAD + NADPH + H+ <=> FADH2 + NADP+ (R09520, EC 1.5.1.30). Catalysed by biliverdin reductase / flavin reductase: BLVRB.
  Phosphatidylinositol-3,4,5-trisphosphate <=> 1-Phosphatidyl-1D-myo-inositol 3,4-bisphosphate. Phosphatidylinositol-3,4,5-trisphosphate + H2O <=> 1-Phosphatidyl-1D-myo-inositol 3,4-bisphosphate + Orthophosphate (R09827, EC 3.1.3.36, 3.1.3.86). Catalysed by inositol polyphosphate 5-phosphatase INPP5B/F: INPP5B, OCRL; phosphatidylinositol-3,4,5-trisphosphate 5-phosphatase 1: INPP5D (119861139); phosphatidylinositol-3,4,5-trisphosphate 5-phosphatase 2: INPPL1 (119857853), 119861278; inositol polyphosphate 5-phosphatase INPP5E: INPP5E; synaptojanin: SYNJ2, SYNJ1.
  Leukotriene C4 <=> Leukotriene D4. Leukotriene C4 + H2O <=> Leukotriene D4 + L-Glutamate (R09875, EC 3.4.19.14). Catalysed by gamma-glutamyltranspeptidase / glutathione hydrolase / leukotriene-C4 hydrolase: GGT1, GGT5.
  2,3-Epoxymenaquinone <=> Menaquinol. 2,3-Epoxymenaquinone + Gla protein + H2O <=> Menaquinol + Gla protein precursor + CO2 + Oxygen (R09991, EC 4.1.1.90). Catalysed by vitamin K-dependent gamma-carboxylase: GGCX.
  2,3-Epoxymenaquinone <=> Menaquinone. 2,3-Epoxymenaquinone + Dithiothreitol <=> Menaquinone + Oxidized dithiothreitol + H2O (R09992, EC 1.17.4.4). Catalysed by vitamin-K-epoxide reductase (warfarin-sensitive): VKORC1L1, 119857009.
  Linamarin <=> Acetone cyanohydrin. Linamarin + H2O <=> Acetone cyanohydrin + beta-D-Glucose (R10040, EC 3.2.1.21). Catalysed by beta-glucosidase: 119845297; beta-glucosidase: 119854276.
  N-Acetylaspartylglutamylglutamate <=> N-Acetylaspartylglutamate. N-Acetylaspartylglutamylglutamate + H2O <=> N-Acetylaspartylglutamate + L-Glutamate (R10688, EC 3.4.17.21). Catalysed by glutamate carboxypeptidase II (folate hydrolase 1): 119858063.
  N-Acetylaspartylglutamate <=> N-Acetyl-L-aspartate. ATP + N-Acetyl-L-aspartate + L-Glutamate <=> ADP + Orthophosphate + N-Acetylaspartylglutamate (R10678, EC 6.3.2.41). Catalysed by beta-citrylglutamate/N-acetylaspartylglutamate synthase: RIMKLB.
  N-Acetylaspartylglutamate <=> N-Acetyl-L-aspartate. N-Acetylaspartylglutamate + H2O <=> N-Acetyl-L-aspartate + L-Glutamate (R10687, EC 3.4.17.21). Catalysed by glutamate carboxypeptidase II (folate hydrolase 1): 119858063.
  Very-long-chain (3R)-3-hydroxyacyl-CoA <=> Very-long-chain 3-oxoacyl-CoA. Very-long-chain (3R)-3-hydroxyacyl-CoA + NADP+ <=> Very-long-chain 3-oxoacyl-CoA + NADPH + H+ (R10826, EC 1.1.1.330). Catalysed by 17beta-estradiol 17-dehydrogenase / very-long-chain 3-oxoacyl-CoA reductase: 119847381, HSD17B12.
  Very-long-chain (3R)-3-hydroxyacyl-CoA <=> Very-long-chain trans-2,3-dehydroacyl-CoA. Very-long-chain (3R)-3-hydroxyacyl-CoA <=> Very-long-chain trans-2,3-dehydroacyl-CoA + H2O (R10827, EC 4.2.1.134). Catalysed by very-long-chain (3R)-3-hydroxyacyl-CoA dehydratase: HACD1 (119851244), HACD4 (119855372), HACD3 (119862012), HACD2 (119863501).
  1-Phosphatidyl-1D-myo-inositol 3,5-bisphosphate <=> 1-Phosphatidyl-1D-myo-inositol 5-phosphate. 1-Phosphatidyl-1D-myo-inositol 3,5-bisphosphate + H2O <=> 1-Phosphatidyl-1D-myo-inositol 5-phosphate + Orthophosphate (R10928, EC 3.1.3.95). Catalysed by myotubularin: MTM1; myotubularin-related protein 1/2: MTMR2 (119850139), MTMR1 (119861814); myotubularin-related protein 3/4: MTMR3 (119843504), MTMR4 (119844536); myotubularin-related protein 6/7/8: MTMR6 (119841800), MTMR7 (119855191), MTMR8 (119861040); myotubularin-related protein 14: MTMR14 (119858543).
  1-Phosphatidyl-1D-myo-inositol 5-phosphate <=> 1-Phosphatidyl-D-myo-inositol 4,5-bisphosphate. ATP + 1-Phosphatidyl-1D-myo-inositol 5-phosphate <=> ADP + 1-Phosphatidyl-D-myo-inositol 4,5-bisphosphate (R05803, EC 2.7.1.149). Catalysed by 1-phosphatidylinositol-5-phosphate 4-kinase: PIP4K2C (119846088), PIP4K2B (119848879), PIP4K2A (119851714).
  (S)-2-Aminobutanoate <=> 2-Oxobutanoate. (S)-2-Aminobutanoate + 2-Oxoglutarate <=> 2-Oxobutanoate + L-Glutamate (R10991, EC 2.6.1.42). Catalysed by branched-chain amino acid aminotransferase: BCAT2, BCAT1.
  (S)-2-Aminobutanoate <=> 2-Oxobutanoate. L-Alanine + 2-Oxobutanoate <=> Pyruvate + (S)-2-Aminobutanoate (R10992, EC 2.6.1.44). Catalysed by alanine-glyoxylate transaminase / (R)-3-amino-2-methylpropionate-pyruvate transaminase: AGXT2.
  (S)-2-Aminobutanoate <=> gamma-L-Glutamyl-L-2-aminobutyrate. ATP + L-Glutamate + (S)-2-Aminobutanoate <=> ADP + Orthophosphate + gamma-L-Glutamyl-L-2-aminobutyrate (R10993, EC 6.3.2.2). Catalysed by glutamate---cysteine ligase catalytic subunit: GCLC; glutamate---cysteine ligase regulatory subunit: GCLM.
  gamma-L-Glutamyl-L-2-aminobutyrate <=> Ophthalmate. ATP + gamma-L-Glutamyl-L-2-aminobutyrate + Glycine <=> ADP + Orthophosphate + Ophthalmate (R10994, EC 6.3.2.3). Catalysed by glutathione synthase: GSS.
  1-Phosphatidyl-1D-myo-inositol 3,5-bisphosphate <=> 1-Phosphatidyl-1D-myo-inositol 3-phosphate. 1-Phosphatidyl-1D-myo-inositol 3,5-bisphosphate + H2O <=> 1-Phosphatidyl-1D-myo-inositol 3-phosphate + Orthophosphate (R12124, EC 3.1.3.-). Catalysed by phosphatidylinositol 3,5-bisphosphate 5-phosphatase: FIG4 (119852879).
  Polyprenol <=> Dolichol. Dolichol + NADP+ <=> Polyprenol + NADPH + H+ (R12299, EC 1.3.1.94). Catalysed by 3-oxo-5-alpha-steroid 4-dehydrogenase 3 / polyprenol reductase: SRD5A3.
  Dolichol <=> Dolichyl phosphate. CTP + Dolichol <=> CDP + Dolichyl phosphate (R01018, EC 2.7.1.108). Catalysed by dolichol kinase: DOLK (119844101).
  Dolichal <=> ditrans,polycis-Polyprenal. Dolichal + NADP+ <=> ditrans,polycis-Polyprenal + NADPH + H+ (R13444, EC 1.3.1.94). Catalysed by 3-oxo-5-alpha-steroid 4-dehydrogenase 3 / polyprenol reductase: SRD5A3.
  C22972 <=> C22966 + Hexadecanoic acid. C22972 + H2O <=> C22966 + Hexadecanoic acid (R12687, EC 3.-.-.-). Catalysed by GPI inositol-deacylase: PGAP1.
  C22966 <=> C22967. C22966 + H2O <=> C22967 + Unsaturated fatty acid (R13395, EC 3.1.1.-). Catalysed by post-GPI attachment to proteins factor 3: PGAP3.
  Daidzin <=> Daidzein. Daidzin + H2O <=> Daidzein + beta-D-Glucose (R13051, EC 3.2.1.21). Catalysed by beta-glucosidase: 119845297; beta-glucosidase: 119854276.
  Sialyl-3-paragloboside <=> IV4GalNAcb-SPG ganglioside. Sialyl-3-paragloboside + UDP-N-acetyl-D-galactosamine <=> IV4GalNAcb-SPG ganglioside + UDP (R13169, EC 2.4.1.165). Catalysed by beta-1,4-N-acetylgalactosaminyltransferase 2: 119849007, 119849119.
  Globo-H <=> Globo-A. Globo-H + UDP-N-acetyl-D-galactosamine <=> Globo-A + UDP (R13171, EC 2.4.1.40). Catalysed by histo-blood group ABO system transferase: 119841969, ABO.
  Globo-H <=> Globo-B. Globo-H + UDP-D-galactose <=> Globo-B + UDP (R13172, EC 2.4.1.37). Catalysed by histo-blood group ABO system transferase: 119841969, ABO.
  Type II A antigen <=> III3,IV2Fuca,IV3GalNAca-nLc4-Cer. Type II A antigen + GDP-L-fucose <=> III3,IV2Fuca,IV3GalNAca-nLc4-Cer + GDP (R13173, EC 2.4.1.65). Catalysed by galactoside 3(4)-fucosyltransferase 3: 119848411.
  5alpha-Pregnane-3,20-dione <=> 5alpha-Pregnan-17alpha-ol-3,20-dione. 5alpha-Pregnane-3,20-dione + [Reduced NADPH---hemoprotein reductase] + Oxygen <=> 5alpha-Pregnan-17alpha-ol-3,20-dione + [Oxidized NADPH---hemoprotein reductase] + H2O (R13212, EC 1.14.14.19). Catalysed by steroid 17alpha-monooxygenase / 17alpha-hydroxyprogesterone deacetylase: 119858827.
  (GlcN)1 (Man)3 (EtN)2 (P)2 (protein)1 (Ino-P)1 <=> (GalNAc)1 (GlcN)1 (Man)3 (EtN)2 (P)2 (protein)1 (Ino-P)1. UDP-N-acetyl-D-galactosamine + G13046 <=> UDP + G13350 (R13390). Catalysed by post-GPI attachment to proteins factor 4: PGAP4 (119855966).
  (GalNAc)1 (GlcN)1 (Man)3 (EtN)2 (P)2 (protein)1 (Ino-P)1 <=> (Gal)1 (GalNAc)1 (GlcN)1 (Man)3 (EtN)2 (P)2 (protein)1 (Ino-P)1. UDP-D-galactose + G13350 <=> UDP + G13351 (R13391, EC 2.4.1.62). Catalysed by ganglioside galactosyltransferase: B3GALT4.
  21-Deoxycortisol <=> 11beta-Hydroxyandrost-4-ene-3,17-dione. 21-Deoxycortisol + [Reduced NADPH---hemoprotein reductase] + Oxygen <=> 11beta-Hydroxyandrost-4-ene-3,17-dione + Acetate + [Oxidized NADPH---hemoprotein reductase] + H2O (R13460, EC 1.14.14.32). Catalysed by steroid 17alpha-monooxygenase / 17alpha-hydroxyprogesterone deacetylase: 119858827.
  Acyl-[acyl-carrier protein] + Malonyl-[acyl-carrier protein] <=> 3-Oxoacyl-[acyl-carrier protein] + CO2 + Acyl-carrier protein (R02768, EC 2.3.1.179). Catalysed by 3-oxoacyl-[acyl-carrier-protein] synthase II: OXSM.

[Other genes on the map]
  119841416: cytochrome b-c1 complex subunit Rieske, mitochondrial [K00411; EC 7.1.1.8]
  119850835: ubiquinol-cytochrome c reductase cytochrome c1 subunit [K00413]
  119859145: cytochrome b-c1 complex subunit 1, mitochondrial [K00414]
  119862417: cytochrome b-c1 complex subunit 2, mitochondrial [K00415]
  119851683: ubiquinol-cytochrome c reductase subunit 7 [K00417]
  119860190: ubiquinol-cytochrome c reductase subunit 8 [K00418]
  119843508: ubiquinol-cytochrome c reductase subunit 9 [K00419]
  SCD5 (119854658): stearoyl-CoA desaturase 5 [K00507; EC 1.14.19.1]
  SCD (119858405): stearoyl-CoA desaturase [K00507; EC 1.14.19.1]
  B3GAT1 (119846836): galactosylgalactosylxylosylprotein 3-beta-glucuronosyltransferase 1 isoform X1 [K00735; EC 2.4.1.135]
  119850126: galactosylgalactosylxylosylprotein 3-beta-glucuronosyltransferase 1-like [K00735; EC 2.4.1.135]
  ST6GAL2 (119845469): beta-galactoside alpha-2,6-sialyltransferase 2 isoform X1 [K00779; EC 2.4.3.1]
  ATP4A (119847678): potassium-transporting ATPase alpha chain 1 [K01542; EC 7.2.2.19]
  ATP4B (119848060): potassium-transporting ATPase subunit beta [K01543; EC 7.2.2.19]
  ATP12A (119846638): potassium-transporting ATPase alpha chain 2 [K01544; EC 7.2.2.19]
  GLCE (119862903): D-glucuronyl C5-epimerase isoform X3 [K01793; EC 5.1.3.17]
  ATP5PB (119846406): F-type H+-transporting ATPase subunit b [K02127]
  119841442: F-type H+-transporting ATPase subunit c [K02128]
  ATP5MC2 (119845979): F-type H+-transporting ATPase subunit c [K02128]
  ATP5MC1 (119849025): F-type H+-transporting ATPase subunit c [K02128]
  ATP5MC3 (119863211): F-type H+-transporting ATPase subunit c [K02128]
  ATP5ME (119855593): F-type H+-transporting ATPase subunit e [K02129]
  ATP5MF (119862147): F-type H+-transporting ATPase subunit f [K02130]
  ATP5PF (119848262): F-type H+-transporting ATPase subunit 6 [K02131]
  ATP5F1A (119855993): F-type H+-transporting ATPase subunit alpha [K02132]
  ATP5F1B (119845835): ATP synthase subunit beta, mitochondrial [K02133; EC 7.1.2.2]
  119863815: ATP synthase subunit beta, mitochondrial-like [K02133; EC 7.1.2.2]
  ATP5F1D (119848168): F-type H+-transporting ATPase subunit delta [K02134]
  119855023: F-type H+-transporting ATPase subunit delta [K02134]
  ATP5F1E (119841741): F-type H+-transporting ATPase subunit epsilon [K02135]
  119856676: F-type H+-transporting ATPase subunit epsilon [K02135]
  ATP5F1C (119851428): F-type H+-transporting ATPase subunit gamma [K02136]
  ATP5PO (119863492): F-type H+-transporting ATPase subunit O [K02137]
  ATP5PD (119842708): F-type H+-transporting ATPase subunit d [K02138]
  119842994: F-type H+-transporting ATPase subunit d [K02138]
  ATP5MG (119846737): F-type H+-transporting ATPase subunit g [K02140]
  ATP6V1H (119852083): V-type H+-transporting ATPase subunit H [K02144]
  119847752: V-type proton ATPase catalytic subunit A-like isoform X1 [K02145; EC 7.1.2.2]
  ATP6V1A (119849648): V-type proton ATPase catalytic subunit A isoform X2 [K02145; EC 7.1.2.2]
  ATP6V0D1 (119841132): V-type H+-transporting ATPase subunit d [K02146]
  ATP6V0D2 (119851420): V-type H+-transporting ATPase subunit d [K02146]
  ATP6V1B2 (119848688): V-type H+-transporting ATPase subunit B [K02147]
  ATP6V1B1 (119855297): V-type H+-transporting ATPase subunit B [K02147]
  ATP6V1C1 (119851869): V-type H+-transporting ATPase subunit C [K02148]
  ATP6V1C2 (119852949): V-type H+-transporting ATPase subunit C [K02148]
  ATP6V1D (119856941): V-type H+-transporting ATPase subunit D [K02149]
  ATP6V1E1 (119846913): V-type H+-transporting ATPase subunit E [K02150]
  ATP6V1F (119861886): V-type H+-transporting ATPase subunit F [K02151]
  ATP6V1G2 (119842615): V-type H+-transporting ATPase subunit G [K02152]
  ATP6V1G1 (119844357): V-type H+-transporting ATPase subunit G [K02152]
  ATP6V1G3 (119859662): V-type H+-transporting ATPase subunit G [K02152]
  ATP6V0E2 (119859496): V-type H+-transporting ATPase subunit e [K02153]
  ATP6V0E1 (119860409): V-type H+-transporting ATPase subunit e [K02153]
  ATP6V0A2 (119843643): V-type H+-transporting ATPase subunit a [K02154]
  ATP6V0A4 (119847352): V-type H+-transporting ATPase subunit a [K02154]
  ATP6V0A1 (119848878): V-type H+-transporting ATPase subunit a [K02154]
  TCIRG1 (119857695): V-type H+-transporting ATPase subunit a [K02154]
  ATP6V0C (119862470): V-type H+-transporting ATPase 16kDa proteolipid subunit [K02155]
  119842776: cytochrome c oxidase assembly protein subunit 11 [K02258]
  119849798: cytochrome c oxidase assembly protein subunit 17 [K02260]
  119862107: cytochrome c oxidase subunit 5a [K02264]
  119856037: cytochrome c oxidase subunit 6A1, mitochondrial-like [K02266]
  119848133: cytochrome c oxidase subunit 6B1 [K02267]
  119851856: cytochrome c oxidase subunit 6c [K02268]
  119861334: cytochrome c oxidase subunit 7b [K02271]
  119856080: cytochrome c oxidase subunit 7c [K02272]
  GNPDA2 (119854264): glucosamine-6-phosphate isomerase 2 isoform X1 [K02564; EC 3.5.99.6]
  GNPDA1 (119860213): LOW QUALITY PROTEIN: glucosamine-6-phosphate isomerase 1 [K02564; EC 3.5.99.6]
  NDST1 (119860280): LOW QUALITY PROTEIN: bifunctional heparan sulfate N-deacetylase/N-sulfotransferase 1 [K02576; EC 3.5.1.-, 2.8.2.8]
  NDST2 (119858646): bifunctional heparan sulfate N-deacetylase/N-sulfotransferase 2 [K02577; EC 3.5.1.-, 2.8.2.8]
  119854944: bifunctional heparan sulfate N-deacetylase/N-sulfotransferase 3 [K02578; EC 3.5.1.-, 2.8.2.8]
  119854603: bifunctional heparan sulfate N-deacetylase/N-sulfotransferase 4 isoform X1 [K02579; EC 3.5.1.-, 2.8.2.8]
  SLC33A1 (119861004): MFS transporter, PAT family, solute carrier family 33 (acetyl-CoA transportor), member 1 [K03372; EC 2.3.1.-]
  ATP6V0B (119860255): V-type H+-transporting ATPase 21kDa proteolipid subunit [K03661]
  ATP6AP1 (119847059): V-type H+-transporting ATPase S1 subunit [K03662]
  119857604: V-type H+-transporting ATPase S1 subunit [K03662]
  ST3GAL6 (119844027): type 2 lactosamine alpha-2,3-sialyltransferase isoform X1 [K03792; EC 2.4.3.6]
  NDUFS4 (119856091): NADH dehydrogenase (ubiquinone) Fe-S protein 4 [K03937]
  NDUFS5 (119845555): NADH dehydrogenase (ubiquinone) Fe-S protein 5 [K03938]
  NDUFS6 (119850934): NADH dehydrogenase (ubiquinone) Fe-S protein 6 [K03939]
  NDUFV3 (119850856): NADH dehydrogenase (ubiquinone) flavoprotein 3 [K03944]
  119845487: NADH dehydrogenase (ubiquinone) 1 alpha subcomplex subunit 1 [K03945]
  NDUFA1 (119861131): NADH dehydrogenase (ubiquinone) 1 alpha subcomplex subunit 1 [K03945]
  NDUFA2 (119860753): NADH dehydrogenase (ubiquinone) 1 alpha subcomplex subunit 2 [K03946]
  NDUFA3 (119847523): NADH dehydrogenase (ubiquinone) 1 alpha subcomplex subunit 3 [K03947]
  119853217: NADH dehydrogenase (ubiquinone) 1 alpha subcomplex subunit 3 [K03947]
  COXFA4L2 (119845944): NADH dehydrogenase (ubiquinone) 1 alpha subcomplex subunit 4 [K03948]
  COXFA4 (119851985): NADH dehydrogenase (ubiquinone) 1 alpha subcomplex subunit 4 [K03948]
  NDUFA5 (119857614): NADH dehydrogenase (ubiquinone) 1 alpha subcomplex subunit 5 [K03949]
  NDUFA6 (119859106): NADH dehydrogenase (ubiquinone) 1 alpha subcomplex subunit 6 [K03950]
  NDUFA7 (119848451): NADH dehydrogenase (ubiquinone) 1 alpha subcomplex subunit 7 [K03951]
  NDUFA8 (119844225): NADH dehydrogenase (ubiquinone) 1 alpha subcomplex subunit 8 [K03952]
  NDUFA9 (119861654): NADH dehydrogenase (ubiquinone) 1 alpha subcomplex subunit 9 [K03953]
  NDUFA10 (119863494): NADH dehydrogenase (ubiquinone) 1 alpha subcomplex subunit 10 [K03954]
  NDUFAB1 (119862432): NADH dehydrogenase (ubiquinone) 1 alpha/beta subcomplex 1, acyl-carrier protein [K03955]
  NDUFA11 (119848270): NADH dehydrogenase (ubiquinone) 1 alpha subcomplex subunit 11 [K03956]
  NDUFB1 (119857079): NADH dehydrogenase (ubiquinone) 1 beta subcomplex subunit 1 [K03957]
  NDUFB2 (119849966): NADH dehydrogenase (ubiquinone) 1 beta subcomplex subunit 2 [K03958]
  NDUFB4 (119844295): NADH dehydrogenase (ubiquinone) 1 beta subcomplex subunit 4 [K03960]
  NDUFB5 (119861117): NADH dehydrogenase (ubiquinone) 1 beta subcomplex subunit 5 [K03961]
  NDUFB6 (119855787): NADH dehydrogenase (ubiquinone) 1 beta subcomplex subunit 6 [K03962]
  NDUFB7 (119846102): NADH dehydrogenase (ubiquinone) 1 beta subcomplex subunit 7 [K03963]
  NDUFB8 (119858714): NADH dehydrogenase (ubiquinone) 1 beta subcomplex subunit 8 [K03964]
  NDUFB9 (119851945): NADH dehydrogenase (ubiquinone) 1 beta subcomplex subunit 9 [K03965]
  NDUFB10 (119862386): NADH dehydrogenase (ubiquinone) 1 beta subcomplex subunit 10 [K03966]
  NDUFC2 (119849664): NADH dehydrogenase (ubiquinone) 1 subunit C2 [K03968]
  GPAA1 (119852201): GPI-anchor transamidase subunit GAA1 [K05289]
  PIGK (119860575): GPI-anchor transamidase subunit K [K05290]
  PIGS (119844704): GPI-anchor transamidase subunit S [K05291]
  PIGT (119841997): GPI-anchor transamidase subunit T [K05292]
  PIGU (119842155): GPI-anchor transamidase subunit U [K05293]
  119863580: cytochrome c [K08738]
  B4GALNT3 (119849925): beta-1,4-N-acetylgalactosaminyltransferase 3 [K09656; EC 2.4.1.244]
  B4GALNT4 (119857350): N-acetyl-beta-glucosaminyl-glycoprotein 4-beta-N-acetylgalactosaminyltransferase 1 isoform X2 [K09657; EC 2.4.1.244]
  CHST8 (119841486): carbohydrate sulfotransferase 8 isoform X1 [K09672; EC 2.8.2.-]
  CHST9 (119851768): carbohydrate sulfotransferase 9 isoform X1 [K09673; EC 2.8.2.-]
  CHST10 (119849299): carbohydrate 3-sulfotransferase 10 [K09674; EC 2.8.2.-]
  B3GAT2 (119853750): galactosylgalactosylxylosylprotein 3-beta-glucuronosyltransferase 2 isoform X1 [K10157; EC 2.4.1.135]
  119856947: acyl-CoA (8-3)-desaturase-like [K10224; EC 1.14.19.44]
  119857371: acyl-CoA (8-3)-desaturase-like isoform X1 [K10224; EC 1.14.19.44]
  119857443: acyl-CoA (8-3)-desaturase-like [K10224; EC 1.14.19.44]
  NDUFB11 (119847017): NADH dehydrogenase (ubiquinone) 1 beta subcomplex subunit 11 [K11351]
  NDUFA12 (119858264): NADH dehydrogenase (ubiquinone) 1 alpha subcomplex subunit 12 [K11352]
  NDUFA13 (119848295): NADH dehydrogenase (ubiquinone) 1 alpha subcomplex subunit 13 [K11353]
  PDHX (119857036): dihydrolipoamide dehydrogenase-binding protein of pyruvate dehydrogenase complex [K13997]
  PFKFB1 (119847166): 6-phosphofructo-2-kinase/fructose-2, 6-bisphosphatase 1 isoform X2 [K19028; EC 2.7.1.105, 3.1.3.46]
  PFKFB2 (119846321): 6-phosphofructo-2-kinase/fructose-2, 6-bisphosphatase 2 isoform X1 [K19029; EC 2.7.1.105, 3.1.3.46]
  PFKFB4 (119858312): 6-phosphofructo-2-kinase/fructose-2, 6-bisphosphatase 4 isoform X2 [K19030; EC 2.7.1.105, 3.1.3.46]
  119848792: LOW QUALITY PROTEIN: fumarylacetoacetate hydrolase domain-containing protein 2-like [K29029; EC 5.3.2.2]

[Modules complete in this genome]
  Steroid hormone biosynthesis, cholesterol => pregnenolone => progesterone (M00107)
  C21-Steroid hormone biosynthesis, progesterone => cortisol/cortisone (M00109)
  C19/C18-Steroid hormone biosynthesis, pregnenolone => androstenedione => estrone (M00110)
  Serine biosynthesis, glycerate-3P => serine (M00020)
  GABA (gamma-Aminobutyrate) shunt (M00027)
  Thyroid hormone biosynthesis, tyrosine => triiodothyronine/thyroxine (M00043)
  C10-C20 isoprenoid biosynthesis, non-plant eukaryotes (M00367)
  Urea cycle (M00029)
  Methionine degradation (M00035)
  Ubiquinone biosynthesis, eukaryotes, 4-hydroxybenzoate + polyprenyl-PP => ubiquinone (M00128)
  Ascorbate biosynthesis, animals, glucose-1P => ascorbate (M00129)
  Pyrimidine degradation, uracil => beta-alanine, thymine => 3-aminoisobutanoate (M00046)
  De novo purine biosynthesis, PRPP + glutamine => IMP (M00048)
  Adenine ribonucleotide biosynthesis, IMP => ADP,ATP (M00049)
  Guanine ribonucleotide biosynthesis, IMP => GDP,GTP (M00050)
  Pyrimidine ribonucleotide biosynthesis, UMP => UDP/UTP,CDP/CTP (M00052)
  Inositol phosphate metabolism, PI=> PIP2 => Ins(1,4,5)P3 => Ins(1,3,4,5)P4 (M00130)
  Inositol phosphate metabolism, Ins(1,3,4,5)P4 => Ins(1,3,4)P3 => myo-inositol (M00131)
  Inositol phosphate metabolism, Ins(1,3,4)P3 => phytate (M00132)
  Polyamine biosynthesis, arginine => ornithine => putrescine (M00134)
  Lysine degradation, lysine => saccharopine => acetoacetyl-CoA (M00032)
  Deoxyribonucleotide biosynthesis, ADP/GDP/CDP/UDP => dATP/dGTP/dCTP/dUTP (M00053)
  Methionine salvage pathway (M00034)
  Leucine degradation, leucine => acetoacetate + acetyl-CoA (M00036)
  beta-Oxidation, acyl-CoA synthesis (M00086)
  GABA biosynthesis, eukaryotes, putrescine => GABA (M00135)
  Lactosylceramide biosynthesis (M00066)
  C1-unit interconversion, eukaryotes (M00141)
  N-glycan precursor biosynthesis (M00055)
  Glycosaminoglycan biosynthesis, linkage tetrasaccharide (M00057)
  Glycosaminoglycan biosynthesis, chondroitin sulfate backbone (M00058)
  Glycosaminoglycan biosynthesis, heparan sulfate backbone (M00059)
  Cysteine biosynthesis, homocysteine + serine => cysteine (M00338)
  Melatonin biosynthesis, animals, tryptophan => serotonin => melatonin (M00037)
  Tryptophan metabolism, tryptophan => kynurenine => 2-aminomuconate (M00038)
  Catecholamine biosynthesis, tyrosine => dopamine => noradrenaline => adrenaline (M00042)
  Tyrosine degradation, tyrosine => homogentisate (M00044)
  Histidine degradation, histidine => N-formiminoglutamate => glutamate (M00045)
  Creatine pathway (M00047)
  NADH dehydrogenase (ubiquinone) Fe-S protein/flavoprotein complex, mitochondria (M00143)
  NADH dehydrogenase (ubiquinone) 1 alpha subcomplex (M00146)
  Citrate cycle, first carbon oxidation, oxaloacetate => 2-oxoglutarate (M00010)
  Glycolysis, core module involving three-carbon compounds (M00002)
  Gluconeogenesis, oxaloacetate => fructose-6P (M00003)
  Pentose phosphate pathway (Pentose phosphate cycle) (M00004)
  PRPP biosynthesis, ribose-5P => PRPP (M00005)
  Pentose phosphate pathway, oxidative phase, glucose-6P => ribulose-5P (M00006)
  Glycolysis (Embden-Meyerhof pathway), glucose => pyruvate (M00001)
  Glutathione biosynthesis, glutamate => glutathione (M00118)
  Fatty acid elongation in endoplasmic reticulum (M00415)
  Pentose phosphate pathway, non-oxidative phase, fructose-6P => ribose-5P (M00007)
  Cholecalciferol biosynthesis (M00103)
  Glucuronate pathway (uronate pathway) (M00014)
  Proline biosynthesis, glutamate => proline (M00015)
  Coenzyme A biosynthesis, pantothenate => CoA (M00120)
  C5 isoprenoid biosynthesis, mevalonate pathway (M00095)
  Acylglycerol degradation (M00098)
  Sphingosine biosynthesis (M00099)
  Sphingosine degradation (M00100)
  Cholesterol biosynthesis, FPP => cholesterol (M00101)
  Propanoyl-CoA metabolism, propanoyl-CoA => succinyl-CoA (M00741)
  UDP-Glc biosynthesis, Glc => UDP-Glc (M00549)
  Betaine biosynthesis, choline => betaine (M00555)
  Glycine cleavage system (M00621)
  Galactose degradation, Leloir pathway, galactose => alpha-D-glucose-1P (M00632)
  UDP-Gal biosynthesis, Gal => UDP-Gal (M00554)
  Sulfoglycolipids biosynthesis, ceramide/1-alkyl-2-acylglycerol => sulfatide/seminolipid (M00067)
  Glycosphingolipid biosynthesis, globo-series, LacCer => Gb4Cer (M00068)
  Glycosphingolipid biosynthesis, ganglio series, LacCer => GT3 (M00069)
  Glycosphingolipid biosynthesis, lacto-series, LacCer => Lc4Cer (M00070)
  Glycosphingolipid biosynthesis, neolacto-series, LacCer => nLc4Cer (M00071)
  N-glycosylation by oligosaccharyltransferase (M00072)
  N-glycan precursor trimming (M00073)
  N-glycan biosynthesis, complex type (M00075)
  Dermatan sulfate degradation (M00076)
  Chondroitin sulfate degradation (M00077)
  V-type ATPase, eukaryotes (M00160)
  Heparan sulfate degradation (M00078)
  Keratan sulfate degradation (M00079)
  Fatty acid biosynthesis, initiation (M00082)
  Fatty acid biosynthesis, elongation (M00083)
  Pyruvate oxidation, pyruvate => acetyl-CoA (M00307)
  Fatty acid elongation in mitochondria (M00085)
  beta-Oxidation (M00087)
  Triacylglycerol biosynthesis (M00089)
  Phosphatidylcholine (PC) biosynthesis, choline => PC (M00090)
  Phosphatidylcholine (PC) biosynthesis, PE => PC (M00091)
  Phosphatidylethanolamine (PE) biosynthesis, ethanolamine => PE (M00092)
  Ceramide biosynthesis (M00094)
  beta-Oxidation, peroxisome, VLCFA (M00861)
  Fatty acid biosynthesis in mitochondria, animals (M00873)
  Tetrahydrobiopterin biosynthesis, GTP => BH4 (M00842)
  Arginine biosynthesis, ornithine => arginine (M00844)
  Glycogen degradation, glycogen => glucose-6P (M00855)
  Glycogen biosynthesis, glucose-1P => glycogen/starch (M00854)
  Lipoic acid biosynthesis, eukaryotes, octanoyl-ACP => dihydrolipoyl-H (M00882)
  Lipoic acid biosynthesis, animals and bacteria, octanoyl-ACP => dihydrolipoyl-H => dihydrolipoyl-E2 (M00883)
  Molybdenum cofactor biosynthesis, GTP => molybdenum cofactor (M00880)
  UDP-GlcNAc biosynthesis, eukaryotes, Fru-6P => UDP-GlcNAc (M00892)
  O-glycan biosynthesis, mannose type (core M3) (M00872)
  beta-Oxidation, peroxisome, tri/dihydroxycholestanoyl-CoA => choloyl/chenodeoxycholoyl-CoA (M00862)
  Pyrimidine deoxyribonucleotide biosynthesis, UDP => dTTP (M00938)
  Proline degradation, proline => glutamate (M00970)
  Proline metabolism (M00972)
  Guanine ribonucleotide degradation, GMP => Urate (M00959)
  CMP-Neu5Ac/Neu5Gc biosynthesis, animals, UDP-GlcNAc => CMP-Neu5Ac => CMP-Neu5Gc (M00955)
  Betaine metabolism, animals, betaine => glycine (M00974)
  Adenine ribonucleotide degradation, AMP => Urate (M00958)
  NAD biosynthesis, tryptophan => quinolinate => NAD (M00912)
  C19-Steroid hormone biosynthesis (androgen backdoor pathway), pregnenolone => androsterone => dihydrotestosterone (M00977)
  GPI-anchor remodeling (M00983)
  UDP-GlcNAc biosynthesis, GlcNAc => UDP-GlcNAc (M01003)
  GDP-Man biosynthesis, Man => GDP-Man (M01015)
  GDP-L-Fuc biosynthesis, L-Fuc => GDP-L-Fuc (M01001)
  GDP-Man biosynthesis, Fru-6P => GDP-Man (M01000)
  C19-Steroid hormone biosynthesis, pregnenolone => testosterone => dihydrotestosterone (M00976)
